SRR9205534.asm1 (Gibbons-Lab/2021_microbiome_course_data): Metabolite Repair
Organism: an organism or community that the file does not name
8 reactions and 1 gene.
The model file names no subsystems; reactions are grouped by the subsystem or pathway that their identifiers have in BiGG, VMH, KEGG or MetaCyc, so a group may be only a fragment of its pathway.

1. NADH hydratase (NADHHR)
   H2O + NADH -> (R)-NADHX  (cytosol)
   Genes: k141_44_494 (can also be spontaneous)

2. NADHX epimerase (NADHXE)
   Adenosine 5'-(3-{5-[(2S)-5-carbamoyl-2-hydroxy-3,4-dihydropyridin-1-yl]-5-deoxy-?-D-ribofuranosyl} dihydrogen diphosphate) <-> (R)-NADHX  (cytosol)

3. NADH hydratase (NADHHS)
   H2O + NADH -> Adenosine 5'-(3-{5-[(2S)-5-carbamoyl-2-hydroxy-3,4-dihydropyridin-1-yl]-5-deoxy-?-D-ribofuranosyl} dihydrogen diphosphate)  (cytosol)
   Genes: k141_44_494 (can also be spontaneous)

4. NADHX dehydratase (NADHXD)
   ADP + Adenosine 5'-(3-{5-[(2S)-5-carbamoyl-2-hydroxy-3,4-dihydropyridin-1-yl]-5-deoxy-?-D-ribofuranosyl} dihydrogen diphosphate) -> AMP + H+ + NADH + Phosphate  (cytosol)

5. NADPH hydratase (NADPHHR)
   H2O + NADPH -> (R)-NADPHX  (cytosol)
   Genes: k141_44_494 (can also be spontaneous)

6. NADPHX epimerase (NADPHXE)
   (R)-NADPHX <-> (S)-NADPHX  (cytosol)

7. NADPHX dehydratase (NADPHXD)
   ADP + (S)-NADPHX -> AMP + H+ + NADPH + Phosphate  (cytosol)

8. NADPH hydratase (NADPHHS)
   H2O + NADPH -> (S)-NADPHX  (cytosol)
   Genes: k141_44_494 (can also be spontaneous)